# Purine metabolism - Borreliella burgdorferi JD1
KEGG pathway bbj00230
Organism: Borreliella burgdorferi JD1 (Prokaryotes > Bacteria > Spirochaetota > Borreliella)
Genes are placed on KEGG's reference pathway by orthology. The organism may not use every step.
Only part of this genome's gene assignments is listed here.
Class: Metabolism > Nucleotide metabolism

Reactions
* Adenosine => Inosine. Adenosine + H2O <=> Inosine + Ammonia (R01560, EC 3.5.4.4). Catalysed by purine-nucleoside/S-methyl-5'-thioadenosine phosphorylase / adenosine deaminase: BbuJD1_0467.
* Inosine <=> Hypoxanthine. Inosine + Orthophosphate <=> Hypoxanthine + alpha-D-Ribose 1-phosphate (R01863, EC 2.4.2.1). Catalysed by purine-nucleoside/S-methyl-5'-thioadenosine phosphorylase / adenosine deaminase: BbuJD1_0467.
* Xanthosine 5'-phosphate => GMP. ATP + Xanthosine 5'-phosphate + Ammonia <=> AMP + Diphosphate + GMP (R01230, EC 6.3.5.2). Catalysed by GMP synthase (glutamine-hydrolysing): BbuJD1_B18.
* Xanthosine 5'-phosphate => GMP. ATP + Xanthosine 5'-phosphate + L-Glutamine + H2O <=> AMP + Diphosphate + GMP + L-Glutamate (R01231, EC 6.3.5.2). Catalysed by GMP synthase (glutamine-hydrolysing): BbuJD1_B18.
* Guanosine <=> Guanine. Guanosine + Orthophosphate <=> Guanine + alpha-D-Ribose 1-phosphate (R02147, EC 2.4.2.1). Catalysed by purine-nucleoside/S-methyl-5'-thioadenosine phosphorylase / adenosine deaminase: BbuJD1_0467.
* 1-(5'-Phosphoribosyl)-5-amino-4-imidazolecarboxamide <=> 5-Amino-4-imidazolecarboxyamide. 1-(5'-Phosphoribosyl)-5-amino-4-imidazolecarboxamide + Diphosphate <=> 5-Amino-4-imidazolecarboxyamide + 5-Phospho-alpha-D-ribose 1-diphosphate (R04378, EC 2.4.2.7). Catalysed by adenine phosphoribosyltransferase: apt (BbuJD1_0777).
* Adenine => Hypoxanthine. Adenine + H2O <=> Hypoxanthine + Ammonia (R01244, EC 3.5.4.2). Catalysed by adenine deaminase: ade (BbuJD1_K15).
* AMP <=> Adenine. AMP + Diphosphate <=> Adenine + 5-Phospho-alpha-D-ribose 1-diphosphate (R00190, EC 2.4.2.7). Catalysed by adenine phosphoribosyltransferase: apt.
* Adenosine <=> Adenine. Adenosine + Orthophosphate <=> Adenine + alpha-D-Ribose 1-phosphate (R01561, EC 2.4.2.1). Catalysed by purine-nucleoside/S-methyl-5'-thioadenosine phosphorylase / adenosine deaminase: BbuJD1_0467.
* dGTP => dGMP. dGTP + H2O <=> dGMP + Diphosphate (R01855, EC 3.6.1.-). Catalysed by XTP/dITP diphosphohydrolase: rdgB (BbuJD1_0247).
* ITP => IMP. ITP + H2O <=> IMP + Diphosphate (R00720, EC 3.6.1.66). Catalysed by XTP/dITP diphosphohydrolase: rdgB.
* XTP => Xanthosine 5'-phosphate. XTP + H2O <=> Xanthosine 5'-phosphate + Diphosphate (R02720, EC 3.6.1.66). Catalysed by XTP/dITP diphosphohydrolase: rdgB.
* dITP => 2'-Deoxyinosine 5'-phosphate. dITP + H2O <=> 2'-Deoxyinosine 5'-phosphate + Diphosphate (R03531, EC 3.6.1.66). Catalysed by XTP/dITP diphosphohydrolase: rdgB.
